KBase model GCF_000009145.1: Vitamin B6 metabolism
Organism: Nitrosomonas europaea ATCC 19718
6 reactions and 5 genes.
The model file names no subsystems; reactions are grouped by the subsystem or pathway that their identifiers have in BiGG, VMH, KEGG or MetaCyc, so a group may be only a fragment of its pathway.

1. pyridoxine 5'-phosphate synthase, EC 2.6.99.2
   1-deoxy-D-xylulose5-phosphate + 3-Amino-2-oxopropyl phosphate -> 2 H2O + Phosphate + H+ + Pyridoxine phosphate  (cytosol)
   Genes: ALW85_RS12110

2. D-erythrose 4-phosphate:NAD+ oxidoreductase, EC 1.2.1.72
   H2O + NAD + D-Erythrose4-phosphate -> NADH + 2 H+ + 4-Phosphoerythronate  (cytosol)
   Genes: ALW85_RS01725

3. NAD-dependent threonine 4-phosphate dehydrogenase, EC 1.1.1.262
   NAD + 4-(Phosphonooxy)-threonine <-> NADH + H+ + 2-Amino-3-oxo-4-phosphonooxybutyrate  (cytosol)
   Genes: ALW85_RS04615

4. O-Phospho-4-hydroxy-L-threonine phospho-lyase (adding water), EC 4.2.3.1
   H2O + 4-(Phosphonooxy)-threonine -> Phosphate + 4-Hydroxy-L-threonine  (cytosol)
   Genes: ALW85_RS12355

5. O-Phospho-4-hydroxy-L-threonine:2-oxoglutarate aminotransferase, EC 2.6.1.52
   2-Oxoglutarate + 4-(Phosphonooxy)-threonine <-> L-Glutamate + 2-Oxo-3-hydroxy-4-phosphobutanoate  (cytosol)
   Genes: ALW85_RS01760

6. Pyridoxal 5-phosphate synthase
   L-Glutamine + Glyceraldehyde3-phosphate + D-Ribulose5-phosphate -> 3 H2O + Phosphate + Pyridoxal phosphate + L-Glutamate + H+  (cytosol)